1017.4 (emmamglass/Bacterial_Pathogens_GENRE_Database): Arginine and proline metabolism
Organism: Capnocytophaga gingivalis
7 reactions and 9 genes.
The model file names no subsystems; reactions are grouped by the subsystem or pathway that their identifiers have in BiGG, VMH, KEGG or MetaCyc, so a group may be only a fragment of its pathway.
The model names genes by KEGG entries, such as cgh:CGC50_01095. These are probably homologs, not this organism's own genes.

reaction | equation | compartment | EC | gene rule | PMID
rxn30089_c: 2-N-acetyl-L-ornithine:2-oxoglutarate 5-aminotransferase | N-Acetylornithine + 2-Oxoglutarate <=> 2-Acetamido-5-oxopentanoate + L-Glutamate | cytosol | 2.6.1.11 | cgh:CGC50_01095 | -
rxn32253_c: L-erythro-4-Hydroxyglutamate:2-oxoglutarate aminotransferase | (2S,4R)-2-amino-4-hydroxypentanedioate + 2-Oxoglutarate <=> (2R)-2-hydroxy-4-oxopentanedioate + L-Glutamate | cytosol | 2.6.1.1, 2.6.1.23 | cgh:CGC50_03780 | -
rxn38142_c: 4-Guanidinobutanamide amidohydrolase | 4-Guanidinobutanamide + H2O => 4-Guanidinobutanoate + NH3 | cytosol | 3.5.1.4 | lagg:B0E33_10030 | -
rxn35371_c: ARGDC | L-Arginine + H+ <=> Agmatine + CO2 | cytosol | 4.1.1.19 | cgh:CGC50_12550 | -
rxn33452_c: Agmatinase | H2O + Agmatine => Urea + Putrescine | cytosol | 3.5.3.11 | cgh:CGC50_02805 | -
rxn00855_c: Acetyl-Coa:Putrescine N-Acetyltransferase | Acetyl-CoA + Putrescine => N-Acetylputrescine + CoA + H+ | cytosol | 2.3.1.57 | cgh:CGC50_02845 or bcu:BCAH820_C0002 or bpum:BW16_02895 | -
rxn33448_c: ARGININE-DEIMINASE-RXN | H2O + L-Arginine => Citrulline + NH3 | cytosol | 3.5.3.6 | pgt:PGTDC60_0506 | -